Transport [c, e] in Saccharomyces cerevisiae S288C (part 2 of 2)
Subsystem of The Consensus Genome-Scale Metabolic Model of Yeast (saranicolesousa/S4WC), a genome-scale metabolic model of Saccharomyces cerevisiae S288C. It holds 267 reactions and 119 genes.

159. Guanosine transport via proton symport
   H+ [extracellular] + guanosine 2'-monophosphate [extracellular] -> H+ [cytoplasm] + guanosine 2'-monophosphate [cytoplasm]
   Note: added after the Biolog update (PR #149); guanosine 2'-monophosphate_P Source

160. Guanosine transport via proton symport(for 3'-GMP)
   H+ [extracellular] + 3'-GMP [extracellular] -> H+ [cytoplasm] + 3'-GMP [cytoplasm]
   Note: added after the Biolog update (PR #149); 3'-GMP_P Source

161. 2-Phosphoglycolate transport in/out via proton symport
   H+ [extracellular] + 2-phosphoglycolate [extracellular] -> H+ [cytoplasm] + 2-phosphoglycolate [cytoplasm]
   Note: added after the Biolog update (PR #149); seed:rxn05473;2-phosphoglycolate_P Source

162. cysteamine S-phosphate transport via proton symport
   cysteamine S-phosphate [extracellular] <-> cysteamine S-phosphate [cytoplasm]
   Note: added after the Biolog update (PR #149); cysteamine S-phosphate_P Source

163. 2-aminobutyrate transport
   H+ [extracellular] + 2-aminobutanoate [extracellular] -> H+ [cytoplasm] + 2-aminobutanoate [cytoplasm]
   Note: added after the Biolog update (PR #149); 2-aminobutanoate_N Source

164. Uridine 2'-phosphate transport in via proton symport
   H+ [extracellular] + uridine 2'-phosphate [extracellular] -> H+ [cytoplasm] + uridine 2'-phosphate [cytoplasm]
   Note: added after the Biolog update (PR #149); seed:rxn11403;uridine 2'-phosphate_P Source

165. 3'-UMP transport in via proton symport
   H+ [extracellular] + 3'-UMP [extracellular] -> H+ [cytoplasm] + 3'-UMP [cytoplasm]
   Note: added after the Biolog update (PR #149); seed:rxn05480;3'-UMP_P Source

166. Gly-Met transport via proton symport
   H+ [extracellular] + Gly-Met [extracellular] -> H+ [cytoplasm] + Gly-Met [cytoplasm]
   Genes: DAL5 [YJR152W] or PTR2 [YKR093W]
   Note: added after the Biolog update (PR #149); seed:rxn12552;Gly-Met_N Source

167. N-phosphocreatine transport
   H+ [extracellular] + N-phosphocreatine [extracellular] -> H+ [cytoplasm] + N-phosphocreatine [cytoplasm]
   Note: added after the Biolog update (PR #149); N-phosphocreatine_P Source

168. creatinine transport
   H+ [extracellular] + creatinine [extracellular] -> H+ [cytoplasm] + creatinine [cytoplasm]
   Note: added after the Biolog update (PR #149); N-phosphocreatine_P Source

169. L-arginine phosphate transport in/out via proton symport
   H+ [extracellular] + N(omega)-phospho-L-arginine [extracellular] -> H+ [cytoplasm] + N(omega)-phospho-L-arginine [cytoplasm]
   Note: added after the Biolog update (PR #149); seed:rxn05502;N(omega)-phospho-L-arginine_P Source

170. Tripolyphosphate transport in via proton symport
   H+ [extracellular] + triphosphate [extracellular] -> H+ [cytoplasm] + triphosphate [cytoplasm]
   Note: added after the Biolog update (PR #149); seed:rxn05717;triphosphate_P Source

171. Cytidine- 2'- Monophosphate transport in via proton symport
   H+ [extracellular] + cytidine 2'-phosphate [extracellular] -> H+ [cytoplasm] + cytidine 2'-phosphate [cytoplasm]
   Note: added after the Biolog update (PR #149); seed:rxn05724;cytidine 2'-phosphate_P Source

172. 2',3'-Cyclic UMP transport in via proton symport
   H+ [extracellular] + 2',3'-cyclic UMP [extracellular] -> H+ [cytoplasm] + 2',3'-cyclic UMP [cytoplasm]
   Note: added after the Biolog update (PR #149); seed:rxn11402;2',3'-cyclic UMP_P Source

173. 3-Sulfino-L-alanine transport via proton antiport
   H+ [extracellular] + 3-sulfino-L-alanine [extracellular] -> H+ [cytoplasm] + 3-sulfino-L-alanine [cytoplasm]
   Note: added after the Biolog update (PR #149); seed:rxn12567;3-sulfino-L-alanine_S Source

174. 3AMP transport via diffusion (extracellular to periplasm)
   3'-AMP [extracellular] <-> 3'-AMP [cytoplasm]
   Note: added after the Biolog update (PR #149); seed:rxn07973;3'-AMP_P Source

175. Palatinose transport in via proton symport
   H+ [extracellular] + 6-O-alpha-D-glucopyranosyl-D-fructofuranose [extracellular] -> H+ [cytoplasm] + 6-O-alpha-D-glucopyranosyl-D-fructofuranose [cytoplasm]
   Note: added after the Biolog update (PR #149); seed:rxn05629;6-O-alpha-D-glucopyranosyl-D-fructofuranose_C Source

176. Acetylcysteine transport via proton symport
   H+ [extracellular] + N-acetyl-L-cysteine [extracellular] -> H+ [cytoplasm] + N-acetyl-L-cysteine [cytoplasm]
   Note: added after the Biolog update (PR #149); seed:rxn12528;N-acetyl-L-cysteine_S Source

177. etrathionate transport via diffusion
   tetrathionate [extracellular] <-> tetrathionate [cytoplasm]
   Note: added after the Biolog update (PR #149); bigg:TETtex;tetrathionate_S Source

178. 5-Dehydro-D-gluconate transport via proton symport
   H+ [extracellular] + 5-dehydro-D-gluconate [extracellular] -> H+ [cytoplasm] + 5-dehydro-D-gluconate [cytoplasm]
   Note: added after the Biolog update (PR #149); rhea:28819;5-dehydro-D-gluconate_C Source

179. ala-L-asp-L transport via proton symport
   H+ [extracellular] + Ala-Asp [extracellular] -> H+ [cytoplasm] + Ala-Asp [cytoplasm]
   Genes: DAL5 [YJR152W] or PTR2 [YKR093W]
   Note: added after the Biolog update (PR #149); seed:rxn12628;Ala-Asp_N Source

180. 2',3'-Cyclic CMP transport in via proton symport
   H+ [extracellular] + 2',3'-cyclic CMP [extracellular] -> H+ [cytoplasm] + 2',3'-cyclic CMP [cytoplasm]
   Note: added after the Biolog update (PR #149); seed:rxn11401;2',3'-cyclic CMP_P Source

181. Methanol diffusion
   methanol [cytoplasm] -> methanol [extracellular]
   Note: added after the Biolog update (PR #149); rhea:34871;methyl alpha-D-glucopyranoside_C Source

182. alpha-Methyl-D-glucoside transport via proton symport
   H+ [extracellular] + methyl alpha-D-glucopyranoside [extracellular] -> H+ [cytoplasm] + methyl alpha-D-glucopyranoside [cytoplasm]
   Note: added after the Biolog update (PR #149); seed:rxn12524;methyl alpha-D-glucopyranoside_C Source | MetaNetX ID curated (PR #220)

183. D-tagatose uptake via diffusion
   D-tagatose [extracellular] <-> D-tagatose [cytoplasm]
   Genes: HXT15 [YDL245C] or HXT7 [YDR342C] or HXT6 [YDR343C] or HXT3 [YDR345C] or HXT13 [YEL069C] or HXT10 [YFL011W] or HXT4 [YHR092C] or HXT1 [YHR094C] or HXT5 [YHR096C] or HXT8 [YJL214W] or HXT9 [YJL219W] or HXT16 [YJR158W] or HXT2 [YMR011W] or HXT17 [YNR072W] or HXT11 [YOL156W]
   Note: added after the Biolog update (PR #149); D-tagatose_C Source

184. Ala-Gln transport via proton symport
   H+ [extracellular] + Ala-Gln [extracellular] -> H+ [cytoplasm] + Ala-Gln [cytoplasm]
   Genes: DAL5 [YJR152W] or PTR2 [YKR093W]
   Note: added after the Biolog update (PR #149); seed:rxn12568;Ala-Gln_N Source

185. Ala-Thr transport via proton symport (extracellular to cytosol)
   H+ [extracellular] + Ala-Thr [extracellular] -> H+ [cytoplasm] + Ala-Thr [cytoplasm]
   Genes: DAL5 [YJR152W] or PTR2 [YKR093W]
   Note: added after the Biolog update (PR #149); Ala-Thr_N Source

186. Gly-Asn transport via proton symport (extracellular to cytosol)
   H+ [extracellular] + Gly-Asn [extracellular] -> H+ [cytoplasm] + Gly-Asn [cytoplasm]
   Genes: DAL5 [YJR152W] or PTR2 [YKR093W]
   Note: added after the Biolog update (PR #149); Gly-Asn_N Source

187. glycerol 1-phosphate transport
   glycerol 1-phosphate [extracellular] <-> glycerol 1-phosphate [cytoplasm]
   Note: added after the Biolog update (PR #149); glycerol 1-phosphate_P Source

188. D-O-Phosphoserine transport in/out via proton symport
   H+ [extracellular] + O-phosphonatooxy-D-serine(2-) [extracellular] -> H+ [cytoplasm] + O-phosphonatooxy-D-serine(2-) [cytoplasm]
   Note: added after the Biolog update (PR #149); seed:rxn05639;O-phosphonatooxy-D-serine(2-)_P Source

189. L-alanyl-L-glutamate transport in via proton symport
   H+ [extracellular] + Ala-Glu [extracellular] -> H+ [cytoplasm] + Ala-Glu [cytoplasm]
   Genes: DAL5 [YJR152W] or PTR2 [YKR093W]
   Note: added after the Biolog update (PR #149); rhea:35131;Ala-Glu_N Source

190. L-Cysteate transport via proton symport
   H+ [extracellular] + L-cysteate [extracellular] -> H+ [cytoplasm] + L-cysteate [cytoplasm]
   Note: added after the Biolog update (PR #149); seed:rxn12602;L-cysteate_S Source

191. 2-Hydroxyethanesulfonate transport via proton symport
   H+ [extracellular] + 2-hydroxyethane-1-sulfonate [extracellular] -> H+ [cytoplasm] + 2-hydroxyethane-1-sulfonate [cytoplasm]
   Note: added after the Biolog update (PR #149); seed:rxn12535;2-hydroxyethane-1-sulfonate_S Source

192. 3-Oxalomalate transport via proton symport
   H+ [extracellular] + 3-oxalomalate(3-) [extracellular] -> H+ [cytoplasm] + 3-oxalomalate(3-) [cytoplasm]
   Note: added after the Biolog update (PR #149); seed:rxn12545;3-oxalomalate(3-)_C Source

193. Gly-Gln transport via proton symport
   H+ [extracellular] + Gly-Gln [extracellular] -> H+ [cytoplasm] + Gly-Gln [cytoplasm]
   Genes: DAL5 [YJR152W] or PTR2 [YKR093W]
   Note: added after the Biolog update (PR #149); seed:rxn12555;Gly-Gln_N Source

194. N-Acetylmethionine transport via proton symport
   H+ [extracellular] + N(alpha)-acetyl-L-methionine [extracellular] -> H+ [cytoplasm] + N(alpha)-acetyl-L-methionine [cytoplasm]
   Note: added after the Biolog update (PR #149); seed:rxn12570;N(alpha)-acetyl-L-methionine_S Source

195. Phosphotyrosine transport via proton symport
   H+ [extracellular] + O(4)-phospho-L-tyrosine [extracellular] -> H+ [cytoplasm] + O(4)-phospho-L-tyrosine [cytoplasm]
   Note: added after the Biolog update (PR #149); seed:rxn12580;O(4)-phospho-L-tyrosine_P Source

196. Ala-His transport via proton symport
   H+ [extracellular] + Ala-His [extracellular] -> H+ [cytoplasm] + Ala-His [cytoplasm]
   Genes: DAL5 [YJR152W] or PTR2 [YKR093W]
   Note: added after the Biolog update (PR #149); seed:rxn12594;Ala-His_N Source

197. thymidine 3-monophosphate transport
   thymidine 3'-monophosphate [extracellular] <-> thymidine 3'-monophosphate [cytoplasm]
   Note: added after the Biolog update (PR #149); thymidine 3'-monophosphate_P Source

198. thymidine 5-monophosphate transport
   thymidine 5'-monophosphate [extracellular] <-> thymidine 5'-monophosphate [cytoplasm]
   Note: added after the Biolog update (PR #149); thymidine 5'-monophosphate_P Source

199. Gly-Glu transport via proton symport (extracellular to cytosol)
   H+ [extracellular] + Gly-Glu [extracellular] -> H+ [cytoplasm] + Gly-Glu [cytoplasm]
   Genes: DAL5 [YJR152W] or PTR2 [YKR093W]
   Note: added after the Biolog update (PR #149); Gly-Glu_N Source

200. 23cGMP transport via diffusion (extracellular to periplasm)
   2',3'-cyclic GMP [extracellular] <-> 2',3'-cyclic GMP [cytoplasm]
   Note: added after the Biolog update (PR #149); seed:rxn07927;2',3'-cyclic GMP_P Source

201. D-Glycerate 2-phosphate transport in/out via proton symport
   H+ [extracellular] + 2-phospho-D-glyceric acid [extracellular] -> 2-phospho-D-glyceric acid [cytoplasm] + H+ [cytoplasm]
   Note: added after the Biolog update (PR #149); seed:rxn05474;2-phospho-D-glyceric acid_P Source

202. 3-Phospho-D-glycerate transport in/out via proton symport
   H+ [extracellular] + 3-phosphonato-D-glycerate(3-) [extracellular] -> 3-phosphonato-D-glycerate(3-) [cytoplasm] + H+ [cytoplasm]
   Note: added after the Biolog update (PR #149); seed:rxn05479;3-phosphonato-D-glycerate(3-)_P Source

203. D-glucose 1-phosphate transport via diffusion
   D-glucose 1-phosphate [extracellular] <-> D-glucose 1-phosphate [cytoplasm]
   Note: added after the Biolog update (PR #149); seed:rxn08545;D-glucose 1-phosphate_P Source

204. carbamoyl phosphate nuclear transport via diffusion
   carbamoyl phosphate [extracellular] <-> carbamoyl phosphate [cytoplasm]
   Note: added after the Biolog update (PR #149); seed:rxn09823;carbamoyl phosphate_P Source

205. Met-Ala transport via proton symport (extracellular to cytosol)
   H+ [extracellular] + Met-Ala [extracellular] -> H+ [cytoplasm] + Met-Ala [cytoplasm]
   Genes: DAL5 [YJR152W] or PTR2 [YKR093W]
   Note: added after the Biolog update (PR #149); Met-Ala_N Source

206. O-Phospho-L-serine transport in via proton symport
   H+ [extracellular] + 3-phospho-serine [extracellular] -> 3-phospho-serine [cytoplasm] + H+ [cytoplasm]
   Note: added after the Biolog update (PR #149); seed:rxn05640;3-phospho-serine_P Source

207. GMP transport via proton symport
   H+ [extracellular] + GMP [extracellular] -> GMP [cytoplasm] + H+ [cytoplasm]
   Note: added after the Biolog update (PR #149); seed:rxn05471;GMP_P Source

208. myo-inositol phosphate transport via diffusion (extracellular to periplasm)
   myo-inositol hexakisphosphate [extracellular] <-> myo-inositol hexakisphosphate [cytoplasm]
   Note: added after the Biolog update (PR #149); seed:rxn08925;myo-inositol hexakisphosphate_P Source

209. D-glucose 6-phosphate transport
   D-glucose 6-phosphate [extracellular] <-> D-glucose 6-phosphate [cytoplasm]
   Note: added after the Biolog update (PR #149); bigg:G6Ptex;D-glucose 6-phosphate_P Source | MetaNetX ID curated (PR #220)

210. UMP transport
   UMP [extracellular] <-> UMP [cytoplasm]
   Note: added after the Biolog update (PR #149); rhea:27926;UMP_P Source

211. Phosphoenolpyruvate transport in via proton symport
   H+ [extracellular] + phosphoenolpyruvate [extracellular] -> H+ [cytoplasm] + phosphoenolpyruvate [cytoplasm]
   Note: added after the Biolog update (PR #149); seed:rxn05630;phosphoenolpyruvate_P Source

212. Mannose 6-phosphate transport via diffusion (extracellular to periplasm)
   D-mannose 6-phosphate [extracellular] <-> D-mannose 6-phosphate [cytoplasm]
   Note: added after the Biolog update (PR #149); seed:rxn08880;D-mannose 6-phosphate_P Source

213. O-Phosphoryl-Ethanolamine transport in via proton symport
   H+ [extracellular] + O-phosphoethanolamine [extracellular] -> H+ [cytoplasm] + O-phosphoethanolamine [cytoplasm]
   Genes: DNF2 [YDR093W]
   Note: added after the Biolog update (PR #149); seed:rxn05716;O-phosphoethanolamine_P Source

214. 6-Phospho-D-gluconate transport in/out via proton symport
   H+ [extracellular] + 6-phospho-D-gluconate [extracellular] -> 6-phospho-D-gluconate [cytoplasm] + H+ [cytoplasm]
   Note: added after the Biolog update (PR #149); seed:rxn05482;6-phospho-D-gluconate_P Source

215. MAN1P transport in/out via proton symport
   H+ [extracellular] + D-mannose 1-phosphate [extracellular] -> D-mannose 1-phosphate [cytoplasm] + H+ [cytoplasm]
   Note: added after the Biolog update (PR #149); seed:rxn05609;D-mannose 1-phosphate_P Source

216. Pyrophosphate transport in via proton symport
   2 H+ [extracellular] + diphosphate [extracellular] -> diphosphate [cytoplasm] + 2 H+ [cytoplasm]
   Note: added after the Biolog update (PR #149); seed:rxn11395;diphosphate_P Source

217. Choline phosphate intracellular transport
   choline phosphate [extracellular] <-> choline phosphate [cytoplasm]
   Note: added after the Biolog update (PR #149); choline phosphate_P Source

218. thiosulfate transport
   thiosulfate [extracellular] <-> thiosulfate [cytoplasm]
   Note: added after the Biolog update (PR #149); rhea:32807;thiosulfate_S Source

219. AMP transport in/out via proton symport
   H+ [extracellular] + AMP [extracellular] -> AMP [cytoplasm] + H+ [cytoplasm]
   Note: added after the Biolog update (PR #149); seed:rxn05497;AMP_P Source

220. 23cAMP transport via diffusion (extracellular to periplasm)
   2',3'-cyclic AMP [extracellular] <-> 2',3'-cyclic AMP [cytoplasm]
   Note: added after the Biolog update (PR #149); seed:rxn07925;2',3'-cyclic AMP_P Source

221. Adenosine- 2'-Monophosphate transport in via proton symport
   H+ [extracellular] + adenosine 2'-phosphate [extracellular] -> adenosine 2'-phosphate [cytoplasm] + H+ [cytoplasm]
   Note: added after the Biolog update (PR #149); seed:rxn05721;CMP_P Source

222. CMP transport in/out via proton symport
   H+ [extracellular] + CMP [extracellular] -> CMP [cytoplasm] + H+ [cytoplasm]
   Note: added after the Biolog update (PR #149); seed:rxn05525;CMP_P Source

223. D-glucosamine transport via diffusion (extracellular to periplasm)
   D-Glucosamine [extracellular] <-> D-Glucosamine [cytoplasm]
   Note: added after the Biolog update (PR #149); seed:rxn08593;D-Glucosamine_C Source

224. 2-deoxy-D-ribose transport
   2-deoxy-D-ribose [extracellular] <-> 2-deoxy-D-ribose [cytoplasm]
   Genes: HXT7 [YDR342C] or HXT4 [YHR092C]
   Note: added after the Biolog update (PR #149); 2-deoxy-D-ribose_C Source

225. L-Citrulline transport in via proton symport
   H+ [extracellular] + L-citrulline [extracellular] -> H+ [cytoplasm] + L-citrulline [cytoplasm]
   Genes: GAP1 [YKR039W]
   Note: added after the Biolog update (PR #149); seed:rxn05674;L-citrulline_N Source

226. Dihydroxyacetone transport via facilitated diffusion
   glycerone [extracellular] <-> glycerone [cytoplasm]
   Note: added after the Biolog update (PR #149); seed:rxn05532;glycerone_C Source

227. Ala-Leu transport via proton symport (extracellular to cytosol)
   H+ [extracellular] + Ala-Leu [extracellular] -> H+ [cytoplasm] + Ala-Leu [cytoplasm]
   Genes: DAL5 [YJR152W] or PTR2 [YKR093W]
   Note: added after the Biolog update (PR #149); Ala-Leu_N Source

228. L-alanylglycine transport via proton antiport
   H+ [extracellular] + Ala-Gly [extracellular] -> H+ [cytoplasm] + Ala-Gly [cytoplasm]
   Genes: DAL5 [YJR152W] or PTR2 [YKR093W]
   Note: added after the Biolog update (PR #149); seed:rxn12625;Ala-Gly_N Source

229. N-acetyl-L-glutamate transport
   N-acetyl-L-glutamate [extracellular] <-> N-acetyl-L-glutamate [cytoplasm]
   Note: added after the Biolog update (PR #149); N-acetyl-L-glutamate_N Source

230. Lipoamide transport via proton symport
   H+ [extracellular] + lipoamide [extracellular] -> H+ [cytoplasm] + lipoamide [cytoplasm]
   Note: added after the Biolog update (PR #149); seed:rxn12577;lipoamide_S Source

231. L-methionine S-oxide transport via diffusion (extracellular)
   L-Methionine S-oxide [extracellular] <-> L-Methionine S-oxide [cytoplasm]
   Note: added after the Biolog update (PR #149); seed:rxn08915;L-Methionine S-oxide_S Source

232. Cysteamine transport via proton antiport
   H+ [extracellular] + cysteamine [extracellular] -> H+ [cytoplasm] + cysteamine [cytoplasm]
   Note: added after the Biolog update (PR #149); seed:rxn12622;cysteamine S-phosphate_P Source

233. Acetoacetate transport via diffusion
   acetoacetate [extracellular] <-> acetoacetate [cytoplasm]
   Genes: AQR1 [YNL065W]
   Note: added after the Biolog update (PR #149); rhea:29751;acetoacetate_C Source

234. Ca(2+) transport
   H+ [extracellular] + Ca(2+) [extracellular] -> H+ [cytoplasm] + Ca(2+) [cytoplasm]
   Genes: SMF1 [YOL122C]
   Note: added for BiomassUpdate (PR #174)

235. chloride transport
   chloride [extracellular] <-> chloride [cytoplasm]
   Genes: BOR1 [YNL275W]
   Note: added for BiomassUpdate (PR #174)

236. Cu2(+) transport
   H+ [extracellular] + Cu2(+) [extracellular] -> H+ [cytoplasm] + Cu2(+) [cytoplasm]
   Genes: SMF1 [YOL122C]
   Note: added for BiomassUpdate (PR #174)

237. Mn(2+) transport
   H+ [extracellular] + Mn(2+) [extracellular] -> H+ [cytoplasm] + Mn(2+) [cytoplasm]
   Genes: ALR1 [YOL130W]
   Note: added for BiomassUpdate (PR #174)

238. Zn(2+) transport
   H+ [extracellular] + Zn(2+) [extracellular] -> H+ [cytoplasm] + Zn(2+) [cytoplasm]
   Genes: ZRT1 [YGL255W] or ZRT2 [YLR130C]
   Note: added for BiomassUpdate (PR #174)

239. Mg(2+) transport
   H+ [extracellular] + Mg(2+) [extracellular] -> H+ [cytoplasm] + Mg(2+) [cytoplasm]
   Genes: HIP1 [YGR191W] or ALR1 [YOL130W]
   Note: added for BiomassUpdate (PR #174)

240. ethyl hexanoate transport
   ethyl hexanoate [cytoplasm] <-> ethyl hexanoate [extracellular]
   Note: added for FA ester pathways (PR #190)

241. ethyl octanoate transport
   ethyl octanoate [cytoplasm] <-> ethyl octanoate [extracellular]
   Note: added for FA ester pathways (PR #190)

242. ethyl butanoate transport
   ethyl butanoate [cytoplasm] <-> ethyl butanoate [extracellular]
   Note: added for FA ester pathways (PR #190)

243. hexyl acetate transport
   hexyl acetate [cytoplasm] -> hexyl acetate [extracellular]
   Note: added for FA ester pathways (PR #190)

244. ethyl decanoate transport
   ethyl decanoate [cytoplasm] -> ethyl decanoate [extracellular]
   Note: added for FA ester pathways (PR #190)

245. propanal transport, cytosol
   propanal [cytoplasm] <-> propanal [extracellular]
   Note: added for FA ester pathways (PR #190)

246. 1-propyl alcohol transport, cytosol
   propanol [cytoplasm] <-> propanol [extracellular]
   Note: added for FA ester pathways (PR #190)

247. methional transport, cytosol
   methional [cytoplasm] <-> methional [extracellular]
   Note: added for FA ester pathways (PR #190)

248. methionol transport, cytosol
   methionol [cytoplasm] <-> methionol [extracellular]
   Note: added for FA ester pathways (PR #190)

249. (4-hydroxyphenyl)acetaldehyde transport, cytosol
   (4-hydroxyphenyl)acetaldehyde [cytoplasm] <-> (4-hydroxyphenyl)acetaldehyde [extracellular]
   Note: added for FA ester pathways (PR #190)

250. tyrosol transport, cytosol
   tyrosol [cytoplasm] <-> tyrosol [extracellular]
   Note: added for FA ester pathways (PR #190)

251. tyrosyl acetate transport
   tyrosyl acetate [cytoplasm] -> tyrosyl acetate [extracellular]
   Note: added for FA ester pathways (PR #190)

252. methionyl acetate transport
   methionyl acetate [cytoplasm] -> methionyl acetate [extracellular]
   Note: added for FA ester pathways (PR #190)

253. propyl acetate transport
   propyl acetate [cytoplasm] -> propyl acetate [extracellular]
   Note: added for FA ester pathways (PR #190)

254. ethyl propionate transport
   ethyl propionate [cytoplasm] -> ethyl propionate [extracellular]
   Genes: AQR1 [YNL065W] or JEN1 [YKL217W]
   Note: added for FA ester pathways (PR #190)

255. ethyl-(2S)-lactate transport
   ethyl (2S)-lactate [cytoplasm] <-> ethyl (2S)-lactate [extracellular]
   Note: Volatile esters and polyphosphate curation (PR #337)

256. ethyl-(2R)-lactate transport
   ethyl (2R)-lactate [cytoplasm] <-> ethyl (2R)-lactate [extracellular]
   Note: Volatile esters and polyphosphate curation (PR #337)

257. diethyl-succinate transport
   diethyl succinate [cytoplasm] <-> diethyl succinate [extracellular]
   Note: Volatile esters and polyphosphate curation (PR #337)

258. monoethyl-succinate transport
   monoethyl succinate [cytoplasm] <-> monoethyl succinate [extracellular]
   Note: Volatile esters and polyphosphate curation (PR #337)

259. ethyl-benzoate transport
   ethyl benzoate [cytoplasm] <-> ethyl benzoate [extracellular]
   Note: Volatile esters and polyphosphate curation (PR #337)

260. ethyl-pyruvate transport
   ethyl pyruvate [cytoplasm] <-> ethyl pyruvate [extracellular]
   Note: Volatile esters and polyphosphate curation (PR #337)

261. benzyl-acetate transport
   benzyl acetate [cytoplasm] <-> benzyl acetate [extracellular]
   Note: Volatile esters and polyphosphate curation (PR #337)

262. ethyl-isobutyrate transport
   ethyl isobutyrate [cytoplasm] <-> ethyl isobutyrate [extracellular]
   Note: Volatile esters and polyphosphate curation (PR #337)

263. ethyl-2-methylbutyrate transport
   ethyl 2-methylbutyrate [cytoplasm] <-> ethyl 2-methylbutyrate [extracellular]
   Note: Volatile esters and polyphosphate curation (PR #337)

264. choline transport
   choline [extracellular] + H+ [extracellular] -> choline [cytoplasm] + H+ [cytoplasm]
   Genes: HNM1 [YGL077C]

265. Protein PNS1 (pH nine-sensitive protein 1)
   choline [cytoplasm] <-> choline [extracellular]
   Genes: PNS1 [YOR161C]
   Note: added after new annotation (PR #142)

266. glycerol transport
   glycerol [extracellular] + H+ [extracellular] -> glycerol [cytoplasm] + H+ [cytoplasm]
   Genes: STL1 [YDR536W] or GUP1 [YGL084C] or GUP2 [YPL189W]
   Evidence: PMID 15703210, 21623372

267. glycerol transport via channel
   glycerol [cytoplasm] -> glycerol [extracellular]
   Genes: AQY3 [YFL054C] or FPS1 [YLL043W]